592978.41 (emmamglass/ProbioticsAndWomensHealth): Reactions with no subsystem
Organism: Mediterraneibacter faecis
84 reactions and 134 genes.
Identifiers like rto:RTO_13590 are KEGG genes, often of other species, which seem to stand in for this genome's matching genes.

1. Nicotinate Nucleotide Pyrophosphate Phosphoribosyltransferase Carboxylating
   H+ + 5 PRPP + 3 Quinolinate → 6 PPi + 13 CO + 3 Nicotinate ribonucleotide  (cytosol)
   Genes: rto:RTO_13590

2. N-Acetylmuramoyl-Ala amidohydrolase, EC 3.5.1.28
   N-Acetylmuramoyl-Ala + H2O ⇌ N-Acetyl-D-muramoate + L-Alanine  (cytosol)
   Genes: dor:Desor_1520 or byl:A4V09_19095 or stc:str2006 or bmyc:DJ92_2285 or blr:BRLA_c015770 or rto:RTO_14260 or ciu:G4D55_17695 or rto:RTO_08780 or scp:HMPREF0833_11374 or era:ERE_21490 or lys:LBYS11_15145 or csci:HDCHBGLK_01037 or cth:Cthe_0605 or stj:SALIVA_1009 or roc:HF520_02550 or rto:RTO_15720 or cbol:CGC65_22710 or rst:ATY39_07855 or emt:CPZ25_009740

3. Protein biosynthesis
   0.5 L-Alanine + 0.25 L-Arginine + 0.5 L-Asparagine + 0.5 L-Aspartate + 0.05 L-Cysteine + 0.25 L-Glutamine + 0.5 L-Glutamate + 0.5 Glycine + 0.05 L-Histidine + 0.5 L-Isoleucine + 0.5 L-Leucine + 0.5 L-Lysine + 0.25 L-Methionine + 0.5 L-Phenylalanine + 0.25 L-Proline + 0.5 L-Serine + 0.5 L-Threonine + 0.05 L-Tryptophan + 0.25 L-Tyrosine + 0.5 L-Valine + H2O + 20 ATP → Protein biosynthesis + 20 ADP + 20 Phosphate  (cytosol)

4. Biomass Reaction
   0.4 Protein biosynthesis + 0.15 RNA transcription + 0.05 DNA replication + 0.05 Lipid + 0.2 Cofactor Pool + 20 H2O + 20 ATP → Biomass + 20 ADP + 20 Phosphate  (cytosol)

5. (S)-2-Aceto-2-hydroxybutanoate pyruvate-lyase (carboxylating), EC 2.2.1.6
   2-Oxobutyrate + 2-Hydroxyethyl-ThPP ⇌ 2-Aceto-2-hydroxybutanoate + TPP  (cytosol)
   Genes: rto:RTO_19390 or rto:RTO_24080 or rum:CK1_22030 or rto:RTO_20070

6. (S)-2-Acetolactate pyruvate-lyase (carboxylating), EC 2.2.1.6
   2-Hydroxyethyl-ThPP + Pyruvate ⇌ (2S)-2-hydroxy-2-methyl-3-oxobutanoate + TPP  (cytosol)
   Genes: rto:RTO_19390 or rto:RTO_24080 or rum:CK1_22030 or rto:RTO_20070

7. 2-Acetolactate pyruvate-lyase (carboxylating), EC 2.2.1.6
   Pyruvate + 2-Hydroxyethyl-ThPP ⇌ TPP + ALCTT  (cytosol)
   Genes: rto:RTO_19390 or rto:RTO_24080 or rum:CK1_22030 or rto:RTO_20070

8. 6-Phospho-Beta-D-Glucosyl-(1->4)-D-Glucose 6-Phosphoglucohydrolase, EC 3.2.1.86
   cellobiose 6-phoshate + H2O ⇌ beta-D-Glucose + beta-D-Glucose 6-phosphate  (cytosol)
   Genes: axl:AXY_17290 or bprl:CL2_08980 or rto:RTO_30010 or fpra:CG447_12320

9. R08125, EC 3.5.-.-
   H2O + Fructoselysine 6-phosphate ⇌ D-Lysine + beta-D-Glucose 6-phosphate  (cytosol)
   Genes: bacq:DOE78_04960

10. Pled, EC 2.7.7.65
   2 GTP ⇌ 2 PPi + 2 H+ + cdiGMP  (cytosol)
   Genes: afl:Aflv_1936 or gtl:EP073_00665 or kst:KSMBR1_1896 or salq:SYNTR_2283 or cad:Curi_c28900 or smd:Smed_0926 or dei:C4375_17490 or caby:Cabys_1929 or ddf:DEFDS_0225 or dwd:DSCW_27120 or ren:EF513_01335 or awo:Awo_c18710 or gba:J421_2715 or mac:MA_2445 or dap:Dacet_1843 or mmaz:MmTuc01_3093 or cpaf:C6V80_04745 or cale:FDN13_13375 or mzi:HWN40_09105 or mbu:Mbur_2108 or acre:ACRYA_1507 or pdc:CDIF630_00650 or caby:Cabys_1654 or csq:CSCA_1240

11. Phosphodiesterase (Misleading), EC 3.1.4.52
   cdiGMP + H2O ⇌ 5'-Phosphoguanylyl(3'->5')guanosine + H+  (cytosol)
   Genes: kna:B0W47_00985

12. CTP:tRNA cytidylyltransferase, EC 2.7.7.72
   tRNA with a 3' cytidine + CTP ⇌ tRNA with a 3' CC + PPi + H+  (cytosol)
   Genes: aft:BBF96_02290 or cyh:Cyan8802_3792 or rto:RTO_30130

13. ATP:tRNA adenylyltransferase, EC 2.7.7.72
   tRNA with a 3' CC + ATP ⇌ tRNA with a 3' CCA end + PPi + H+  (cytosol)
   Genes: aft:BBF96_02290 or cyh:Cyan8802_3792 or rto:RTO_30130

14. Atp:L-Selenomethione S-Adenosyltransferase, EC 2.5.1.6
   H2O + ATP + Selenomethionine ⇌ Se-Adenosylselenomethionine + Phosphate + PPi + H+  (cytosol)
   Genes: peo:AS203_05555 or cct:CC1_08830 or rto:RTO_30310 or byl:A4V09_07350 or rgn:RGna_01845

15. ATP:adenylylsulfate 3'-phosphotransferase, EC 2.7.1.25
   Adenylylselenate + ATP ⇌ 3'-Phosphoadenylylselenate + ADP + H+  (cytosol)
   Genes: ctyk:CTK_C12920 or euz:DVS28_a3525 or star:G3545_22785 or hpk:Hprae_0391 or brq:CIT40_27720 or brk:CWS35_01960 or pcay:FRD00_13355 or ksc:CD178_02331

16. Acetaldehyde oxime hydro-lyase, EC 4.99.1.5
   Aldoxime ⇌ R-CN + H2O  (cytosol)
   Genes: noh:G5V57_16060

17. Monocarboxylic acid amide amidohydrolase, EC 3.5.1.4
   Monocarboxylic acid amide + H2O ⇌ Carboxylic acid + NH3  (cytosol)
   Genes: lagg:B0E33_10030

18. precorrin-6Y C5,15-methyltransferase (decarboxylating), EC 2.1.1.132
   Cobalt-precorrin 6B + 2 S-Adenosyl-L-methionine ⇌ Cobalt-precorrin 8 + CO2 + 2 S-Adenosyl-homocysteine + H+  (cytosol)
   Genes: mif:Metin_0155

19. Cyanoglycoside glucohydrolase, EC 3.2.1.21
   Cyanoglycoside + H2O ⇌ Cyanohydrin + D-Glucose  (cytosol)
   Genes: now:GBF35_11770 or bpro:PMF13cell1_05049 or rix:RO1_03390 or rto:RTO_24470 or tle:Tlet_1036 or anr:Ana3638_22670

20. B-Galactosidase, EC 3.2.1.108, 3.2.1.23
   Galactose + D-Glucose → LACT + H2O  (cytosol)
   Genes: era:ERE_00680 or rim:ROI_41150 or lrs:PX52LOC_03356 or rto:RTO_20760

21. 3-Methyl-2-Oxobutanoate:Lipoamide Oxidoreductase(Decarboxylating And Acceptor-2-Methylpropanoylating), EC 1.2.4.4
   Lipoamide + H+ + 3-Methyl-2-oxobutanoate → S-(2-Methylpropionyl)-dihydrolipoamide + CO2  (cytosol)
   Genes: sta:STHERM_c19760

22. 2-oxoisovalerate dehydrogenase, putative / 3-methyl-2-oxobutanoate dehydrogenase, putative / branched-chain alpha-keto acid dehydrogenase E1 alpha subunit, putative, EC 1.2.4.4
   2-Oxo-3-methylvalerate + H+ + Lipoamide ⇌ S-(2-Methylbutanoyl)-dihydrolipoamide + CO2  (cytosol)
   Genes: sta:STHERM_c19760

23. UDP-glucose:ditrans,octacis-undecaprenyl-phosphate glucose phosphotransferase, EC 2.7.8.31
   (2Z,6Z,10Z,14Z,18Z,22Z,26Z,30Z,34E,38E)-3,7,11,15,19,23,27,31,35,39,43-undecamethyltetratetraconta-2,6,10,14,18,22,26,30,34,38,42-undecaen-1-yl phosphate + UDP-glucose ⇌ alpha-D-Glucopyranosyl-diphospho-ditrans,octacis-undecaprenol + UMP  (cytosol)
   Genes: met:M446_4990 or bxy:BXY_01710

24. 3'(2'),5'-BISPHOSPHATE-NUCLEOTIDASE-RXN, EC 3.1.3.7
   H2O + Adenosine 3-5-bisphosphate → Phosphate + AMP  (cytosol)
   Genes: dal:Dalk_2742 or gpi:GPICK_10955 or rto:RTO_19530 or col:AM608_01770

25. O3-Acetyl-L-serine acetate-lyase (adding hydrogen sulfide), EC 2.5.1.47, 2.5.1.49
   H2S2O3 + O-Acetyl-L-serine + trdrd ⇌ Acetate + Sulfite + trdox + H+ + L-Cysteine  (cytosol)
   Genes: rto:RTO_21860 or rto:RTO_31680 or rto:RTO_31690

26. Hydrogen Sulfide Nadp Oxidoreductase
   3 H2O + NADP + H2S ⇌ NADPH + 5 H+ + Sulfite  (cytosol)
   Genes: rpc:RPC_0660

27. O-Succinylhomoserine (Thiol)-Lyase, EC 2.5.1.48
   L-Cysteine + O-Succinyl-L-homoserine → Cystathionine + Succinate + H+  (cytosol)
   Genes: rto:RTO_31710

28. UDP-N-acetyl-D-glucosamine:protein-O-beta-N-acetyl-D-glucosaminyl transferase, EC 2.4.1.255
   [Protein]-L-serine + UDP-N-acetylglucosamine ⇌ [Protein]-3-O-(N-acetyl-D-glucosaminyl)-L-serine + UDP  (cytosol)
   Genes: aba:Acid345_4728

29. NADH:(quinone-acceptor) oxidoreductase, EC 1.6.5.2
   Vitamin K + NADH + H+ ⇌ Reduced Vitamin K + NAD  (cytosol)
   Genes: sta:STHERM_c06030 or pta:HPL003_03345 or dat:HRM2_16600

30. [enzyme]-S-sulfanylcysteine:tRNA-uridine sulfurtransferase(ATP-hydrolysing), EC 2.8.1.4
   tRNA uridine + C15812 + ATP ⇌ tRNA containing s2U + C15811 + PPi + AMP  (cytosol)
   Genes: rto:RTO_17420 or rxy:Rxyl_1354

31. ATP:N-acetyl-D-glucosamine 1-phosphotransferase, EC 2.7.1.162
   ATP + N-Acetyl-beta-D-glucosamine ⇌ 2-acetamido-2-deoxy-1-O-phosphonato-alpha-D-glucopyranose + ADP + H+  (cytosol)
   Genes: ngl:RG1141_CH40130 or lacs:H4075_01895

32. (2S)-2-amino-4-deoxychorismate:FMN oxidoreductase, EC 1.3.99.24
   2-amino-2-deoxyisochorismic acid + FMN → 2-Amino-3-[(1-carboxyethenyl)oxy]benzoate + H+ + FMNH2  (cytosol)
   Genes: sgb:WQO_33810

33. Histidinol dehydrogenase, EC 1.1.1.23
   H2O + 2 NAD + L-Histidinol ⇌ 2 NADH + 3 H+ + L-Histidine  (cytosol)
   Genes: rto:RTO_20630

34. Melibiose Galactohydrolase (Glc-A)
   H2O + Melibiose ⇌ Galactose + ALPHA-D-GLUCOSE  (cytosol)
   Genes: rto:RTO_13840 or lcy:LC20004_10345 or rto:RTO_25230 or rto:RTO_02770

35. Alpha-Amylase, Amy3, Putative / 1,4-Alpha-D-Glucan Glucanohydrolase, Putative, EC 3.2.1.1
   Starch ⇌ Dextrin  (cytosol)
   Genes: clt:CM240_0729

36. Purine-Nucleoside:Phosphate Ribosyltransferase, EC 2.4.2.1
   Purine + Ribose 1-phosphate → Nebularine + Phosphate  (cytosol)
   Genes: rto:RTO_23420

37. Fructokinase, EC 2.7.1.1, 2.7.1.4
   ATP + D-Fructose ⇌ ADP + H+ + D-fructose-6-phosphate  (cytosol)
   Genes: rto:RTO_06830 or cthm:CFE_0367 or rto:RTO_29460

38. (FeFe)-hydrogenase, EC 1.12.7.2, 1.12.99.-
   2 H+ + 2 Reducedferredoxin ⇌ 2 Oxidizedferredoxin + H2  (cytosol)
   Genes: dat:HRM2_26580 or nth:Nther_0884

39. rxn41598_c, EC 1.18.6.2
   12 Reduced-ferredoxins + 40 H2O + 40 ATP + N2 ⇌ 12 Oxidized-ferredoxins + 40 ADP + 40 Phosphate + 2 NH3 + 26 H+ + 3 H2  (cytosol)

40. tRNA-guanine:queuine tRNA-ribosyltransferase, EC 2.4.2.29
   Base Q + tRNA guanine ⇌ tRNA queuine + Guanine  (cytosol)
   Genes: rto:RTO_20030 or psf:PSE_3210

41. Udp Glucose Nad 6 Oxidoreductase
   H2O + NAD + UDP-glucose → NADH + 4 H+ + UDPglucuronate  (cytosol)
   Genes: coo:CCU_15170

42. Acylphosphatase, EC 3.6.1.7
   H2O + 1,3-Bisphospho-D-glycerate → Phosphate + H+ + 3-Phosphoglycerate  (cytosol)
   Genes: rto:RTO_05610 or shom:EGX58_10875

43. Os03g0599800 protein, EC 5.4.99.30
   UDP-L-arabinofuranose ⇌ UDP-L-arabinose  (cytosol)
   Genes: rto:RTO_22190

44. 2-dehydro-L-idonate:NADP+ 5-oxidoreductase, EC 1.1.1.274
   2-Dehydro-D-galactonate + NADP ⇌ 2,5-diketo-D-gluconate + NADPH + H+  (cytosol)
   Genes: frn:F1C15_05690 or halr:EFA46_003105 or med:MELS_1655

45. Aconitate Hydratase, Glyoxysome, EC 4.2.1.3
   Citrate ⇌ Isocitrate  (cytosol)
   Genes: rto:RTO_14980

46. dTDPglucose 4-epimerase, EC 5.1.3.2
   dTDPglucose ⇌ dTDP-galactose  (cytosol)
   Genes: rto:RTO_26890

47. rxn03282, EC 1.1.1.1
   5beta-Cholestane-3alpha,7alpha,26-triol + NAD ⇌ 3alpha,7alpha-Dihydroxy-5beta-cholestan-26-al + NADH + H+  (cytosol)
   Genes: bfr:BF1290

48. Methanol Hydrogen Peroxide Oxidoreductase, EC 1.11.1.21, 1.11.1.6, 1.11.1.7
   H2O2 + Methanol → 2 H2O + Formaldehyde  (cytosol)
   Genes: rsa:RSal33209_0845

49. (5-L-Glutamyl)-Peptide:Se-Methylselenocysteine 5-Glutamyltransferase, EC 2.3.2.2
   Se-Methylselenocysteine + (5-L-Glutamyl)-peptide ⇌ 5-L-Glutamyl-Se-methylselenocysteine + Peptide  (cytosol)
   Genes: hpaz:K756_11830

50. gamma-glutamyltranspeptidase family protein, EC 2.3.2.2
   Leukotriene C4 + H2O ⇌ LTD4 + 2-Aminoglutaric acid  (cytosol)
   Genes: hpaz:K756_11830

51. Gamma Glutamyl Beta Aminopropiononitrile Amidohydrolase
   2-Aminoglutaric acid + H+ + L-3-Cyanoalanine → gamma-Glutamyl-3-aminopropiononitrile + H2O + CO2  (cytosol)
   Genes: hpaz:K756_11830

52. 4-(phosphonooxy)threonine:NAD oxidoreductase, EC 1.1.1.262
   NAD + 4-(Phosphonooxy)-threonine → NADH + CO2 + 3-Amino-2-oxopropyl phosphate  (cytosol)
   Genes: rhj:HZY79_12550

53. acetyl-CoA:phosphinothricin N-acetyltransferase, EC 2.3.1.183
   L-2-Amino-4-(hydroxymethylphosphinyl)butanoate + Acetyl-CoA ⇌ N-Acetylphinothricin + CoA + H+  (cytosol)
   Genes: mmw:Mmwyl1_0488

54. para-aminobenzoate synthetase component II
   L-Glutamine + Chorismate → Pyruvate + L-Glutamate + H+ + ABEE  (cytosol)

55. Cofactor Pool
   0.005 BIOT + 0.005 PAN + 0.005 Pyridoxol + 0.005 Folate + 0.005 Nicotinamide + 0.005 ABEE + 0.005 Riboflavin + 0.005 Thiamin + 0.005 Co2+ + 0.005 Mn2+ + 0.005 Mg + 0.005 Na+ + 0.005 Ca2+ + 0.005 Fe2+ + 0.005 K+ + 0.005 Cl- + 0.005 Acetyl-CoA + 0.0005 CoA + 0.0005 FAD + 0.005 NAD + 0.005 NADH + 0.005 NADP + 0.005 NADPH + 0.005 ATP + 0.005 ADP + 0.5 Phosphate + 0.005 PPi + 0.005 GTP + 0.005 GDP → Cofactor Pool  (cytosol)

56. palmitoyl-UDP-glucosyltransferase (monoglucosyl)
   1,2-Diacyl-sn-glycerol dihexadecanoyl + UDP-glucose ⇌ UDP + Monoglucosyl-1,2 dipalmitoylglycerol  (cytosol)

57. palmitoyl-UDP-glucosyltransferase (diglucosyl)
   Monoglucosyl-1,2 dipalmitoylglycerol + UDP-glucose ⇌ Diglucosyl-1,2 dipalmitoylglycerol + UDP  (cytosol)

58. Lipid composition
   0.005 Phosphatidylglycerophosphate ditetradecanoyl + 0.005 Phosphatidylglycerophosphate dihexadecanoyl + 0.005 Phosphatidylglycerol dioctadecanoyl + 0.005 Diglucosyl-1,2 dipalmitoylglycerol + 0.005 Diglucosyl-1,2 dimyristoylglycerol + 0.005 Monoglucosyl-1,2 dipalmitoylglycerol + 0.005 Monoglucosyl-1,2 dimyristoylglycerol → Lipid  (cytosol)

59. Sodium Pump, EC 3.6.3.9, 7.2.2.l
   H2O [extracellular] + ATP [cytosol] + 2 K+ [extracellular] + 3 Na+ [extracellular] ⇌ 2 K+ [cytosol] + 3 Na+ [cytosol] + ADP [cytosol] + Phosphate [cytosol] + H+ [cytosol]

60. myristoyl-UDP-glucosyltransferase (monoglucosyl)
   1,2-Diacyl-sn-glycerol ditetradecanoyl + UDP-glucose ⇌ Monoglucosyl-1,2 dimyristoylglycerol + UDP  (cytosol)

61. myristoyl-UDP-glucosyltransferase (diglucosyl)
   UDP-glucose + Monoglucosyl-1,2 dimyristoylglycerol ⇌ Diglucosyl-1,2 dimyristoylglycerol + UDP  (cytosol)

62. Fatty acid oxidation (n-C16:0)
   7 NADH + PPi + AMP + 8 Acetyl-CoA + 8 H+ + 7 FADH2 → 7 H2O + ATP + 7 NAD + 8 CoA + 7 FAD + Palmitate  (cytosol)

63. Lysophospholipase L2 (2-acylglycerophosphotidate, n-C16:0), EC 3.1.1.5
   2-hexadecanoyl-sn-glycerol 3-phosphate + H2O ⇌ 2 H+ + Glycerol-3-phosphate + Palmitate  (cytosol)

64. Phosphatidylglycerol synthase (n-C14:0), EC 2.7.8.5
   CDP-1,2-ditetradecanoylglycerol + Glycerol-3-phosphate ⇌ Phosphatidylglycerophosphate ditetradecanoyl + CMP  (cytosol)

65. glycerol-3-phosphate acyltransferase (C14:0), EC 2.3.1.15
   Glycerol-3-phosphate + Myristoyl-ACP ⇌ ACP + 1-tetradecanoyl-sn-glycerol 3-phosphate  (cytosol)

66. 1-tetradecanoyl-sn-glycerol 3-phosphate O-acyltransferase (n-C14:0), EC 2.3.1.51
   1-tetradecanoyl-sn-glycerol 3-phosphate + H+ + Myristoyl-ACP ⇌ 1,2-ditetradecanoyl-sn-glycerol 3-phosphate + ACP  (cytosol)

67. CDP-diacylglycerol synthetase (n-C14:0), EC 2.7.7.41
   CTP + 1,2-ditetradecanoyl-sn-glycerol 3-phosphate ⇌ PPi + H+ + CDP-1,2-ditetradecanoylglycerol  (cytosol)

68. diacylglycerol kinase (n-C14:0), EC 2.7.1.107
   ATP + 1,2-Diacyl-sn-glycerol ditetradecanoyl ⇌ ADP + 1,2-ditetradecanoyl-sn-glycerol 3-phosphate  (cytosol)

69. Phosphatidylglycerol synthase (n-C16:0), EC 2.7.8.5
   Glycerol-3-phosphate + CDP-1,2-dihexadecanoylglycerol ⇌ Phosphatidylglycerophosphate dihexadecanoyl + CMP  (cytosol)

70. Lysophospholipase L1 (2-acylglycerophosphotidate, n-C18:0) (periplasm), EC 3.1.1.5
   H2O + 1-octadecanoyl-sn-glycerol 3-phosphate ⇌ H+ + Glycerol-3-phosphate + ocdca  (cytosol)

71. Phospholipase A2 (phosphatidate, n-C18:0) (periplasm), EC 3.1.1.4
   1,2-dioctadecanoyl-sn-glycerol 3-phosphate + H2O ⇌ 1-octadecanoyl-sn-glycerol 3-phosphate + 2 H+ + ocdca  (cytosol)

72. Phospholipase A1 (phosphatidate, n-C16:0) (periplasm), EC 3.1.1.32
   H2O + 1,2-dihexadecanoyl-sn-glycerol 3-phosphate ⇌ H+ + Palmitate + 2-hexadecanoyl-sn-glycerol 3-phosphate  (cytosol)

73. Protoporphyrinogen oxidase, EC 1.3.3.4
   3 O2 + 6 H+ + ProtoporphyrinogenIX ⇌ 6 H2O + Protoporphyrin  (cytosol)

74. diacylglycerol kinase (n-C16:0), EC 2.7.1.107
   ATP + 1,2-Diacyl-sn-glycerol dihexadecanoyl ⇌ ADP + 1,2-dihexadecanoyl-sn-glycerol 3-phosphate  (cytosol)

75. CDP-diacylglycerol synthetase (n-C16:0), EC 2.7.7.41
   1,2-dihexadecanoyl-sn-glycerol 3-phosphate + CTP ⇌ CDP-1,2-dihexadecanoylglycerol + PPi + H+  (cytosol)

76. RNA transcription
   0.5 CTP + 0.5 UTP + 2 ATP + 0.5 GTP + H2O → RNA transcription + 2 ADP + 2 Phosphate + PPi  (cytosol)

77. DNA replication
   dATP + 0.5 dCTP + TTP + 0.5 dGTP + 4 ATP + H2O → DNA replication + 4 ADP + 4 Phosphate + PPi  (cytosol)

78. Hydrogen selenide:NADP+ oxidoreductase, EC 1.8.1.2
   3 H2O + 3 NADPH + Selenide ⇌ 3 NADP + 10 H+ + Selenite  (cytosol)

79. Oxalosuccinate Carboxy-Lyase (2-Oxoglutarate-Forming), EC 1.1.1.42
   NADP + 2 H+ + Oxalosuccinate ⇌ NADPH + CO2 + 2-Oxoglutarate  (cytosol)

80. Acetyl-Coa Carboxylase (Biotin-Dependent), EC 6.4.1.2
   Carboxybiotin-carboxyl-carrier protein + Acetyl-CoA ⇌ Holo-[carboxylase] + Malonyl-CoA  (cytosol)
   Genes: lfr:LC40_0226

81. B-Ketoacyl Synthetase (Octadecanoate)
   16 NADPH + Acetyl-CoA + 23 H+ + 8 Malonyl-CoA → ocdca + 7 H2O + 16 NADP + 9 CoA + 8 CO2  (cytosol)

82. biotin carboxylase, EC 6.3.4.14
   ATP + H2CO3 + Holo-[carboxylase] ⇌ ADP + Phosphate + H+ + Carboxybiotin-carboxyl-carrier protein  (cytosol)
   Genes: rto:RTO_10350

83. cardiolipin synthase (periplasmic, n-C18:0)
   2 Phosphatidylglycerol dioctadecanoyl ⇌ cardiolipin tetraoctadecanoyl + Glycerol  (cytosol)

84. cardiolipin hydrolase (periplasm, n-C18:0)
   cardiolipin tetraoctadecanoyl + H2O ⇌ 1,2-dioctadecanoyl-sn-glycerol 3-phosphate + Phosphatidylglycerol dioctadecanoyl  (cytosol)